bin29.mdl (vicru93/Community-scale-metabolic-modelling-in-AD): Alternate Carbon Metabolism
Organism: an organism or community that the file does not name
5 reactions and 7 genes.
The model file names no subsystems; reactions are grouped by the subsystem or pathway that their identifiers have in BiGG, VMH, KEGG or MetaCyc, so a group may be only a fragment of its pathway.

reaction | equation | compartment | EC | gene rule | PMID
rxn00816_c0: Lactose galactohydrolase | H2O + LACT <=> D-Glucose + Galactose | cytosol | 3.2.1.108, 3.2.1.23 | bin29_SPAdes_re-assembly_contigs.fa_assembly.RAST.CDS.2110_mRNA and bin29_SPAdes_re-assembly_contigs.fa_assembly.RAST.CDS.2110 | -
rxn08129_c0: Amylomaltase (maltohexaose) | Maltose + Maltohexaose <=> D-Glucose + Maltoheptaose | cytosol | 2.4.1.25 | bin29_SPAdes_re-assembly_contigs.fa_assembly.RAST.CDS.214 and bin29_SPAdes_re-assembly_contigs.fa_assembly.RAST.CDS.214_mRNA | -
rxn00559_c0: D-mannose-6-phosphate aldose-ketose-isomerase | D-mannose-6-phosphate <=> D-fructose-6-phosphate | cytosol | 5.3.1.8 | bin29_SPAdes_re-assembly_contigs.fa_assembly.RAST.CDS.1115 | -
rxn08942_c0: Maltodextrin phosphorylase (maltohexaose) | Phosphate + Maltohexaose <=> Glucose-1-phosphate + Maltopentaose | cytosol | - | bin29_SPAdes_re-assembly_contigs.fa_assembly.RAST.CDS.1567 and bin29_SPAdes_re-assembly_contigs.fa_assembly.RAST.CDS.1567_mRNA | -
rxn08941_c0: Maltodextrin phosphorylase (maltopentaose) | Phosphate + Maltopentaose <=> Glucose-1-phosphate + Maltotetraose | cytosol | - | bin29_SPAdes_re-assembly_contigs.fa_assembly.RAST.CDS.1567 and bin29_SPAdes_re-assembly_contigs.fa_assembly.RAST.CDS.1567_mRNA | -